# Biosynthesis of amino acids - Elizabethkingia ursingii
KEGG pathway ego01230
Organism: Elizabethkingia ursingii (Prokaryotes > Bacteria > Bacteroidota > Elizabethkingia)
Genes are placed on KEGG's reference pathway by orthology. The organism may not use every step.
Class: Pathway map

[Valine/isoleucine biosynthesis, pyruvate => valine / 2-oxobutanoate => isoleucine (module M00019, complete in this genome)]
(1) Pyruvate => (S)-2-Acetolactate. (S)-2-Acetolactate + CO2 <=> 2 Pyruvate (R00226, EC 2.2.1.6). Catalysed by acetolactate synthase I/II/III large subunit: BBD34_06500; acetolactate synthase I/III small subunit: BBD34_06495.
(2) (S)-2-Acetolactate <=> 3-Hydroxy-3-methyl-2-oxobutanoic acid (R05071, EC 1.1.1.86). Catalysed by ketol-acid reductoisomerase: BBD34_06490.
(3) 3-Hydroxy-3-methyl-2-oxobutanoic acid => (R)-2,3-Dihydroxy-3-methylbutanoate. (R)-2,3-Dihydroxy-3-methylbutanoate + NADP+ <=> 3-Hydroxy-3-methyl-2-oxobutanoic acid + NADPH + H+ (R04440, EC 1.1.1.86). Catalysed by ketol-acid reductoisomerase: BBD34_06490.
- Alternative to steps 2-3: (S)-2-Acetolactate => (R)-2,3-Dihydroxy-3-methylbutanoate. (R)-2,3-Dihydroxy-3-methylbutanoate + NADP+ <=> (S)-2-Acetolactate + NADPH + H+ (R04439, EC 1.1.1.86). Catalysed by ketol-acid reductoisomerase: BBD34_06490.
(4) (R)-2,3-Dihydroxy-3-methylbutanoate => 3-Methyl-2-oxobutanoic acid. (R)-2,3-Dihydroxy-3-methylbutanoate <=> 3-Methyl-2-oxobutanoic acid + H2O (R04441, EC 4.2.1.9). Catalysed by dihydroxy-acid dehydratase: BBD34_06505.
(5) 3-Methyl-2-oxobutanoic acid <=> L-Valine. L-Valine + 2-Oxoglutarate <=> 3-Methyl-2-oxobutanoic acid + L-Glutamate (R01214, EC 2.6.1.42). Catalysed by branched-chain amino acid aminotransferase: BBD34_18420.
(6) New starting compound: 2-Oxobutanoate => (S)-2-Aceto-2-hydroxybutanoate. Pyruvate + 2-Oxobutanoate <=> (S)-2-Aceto-2-hydroxybutanoate + CO2 (R08648, EC 2.2.1.6). Catalysed by acetolactate synthase I/II/III large subunit: BBD34_06500; acetolactate synthase I/III small subunit: BBD34_06495.
(7) (S)-2-Aceto-2-hydroxybutanoate <=> (R)-3-Hydroxy-3-methyl-2-oxopentanoate (R05069, EC 1.1.1.86). Catalysed by ketol-acid reductoisomerase: BBD34_06490.
(8) (R)-3-Hydroxy-3-methyl-2-oxopentanoate => (R)-2,3-Dihydroxy-3-methylpentanoate. (R)-2,3-Dihydroxy-3-methylpentanoate + NADP+ <=> (R)-3-Hydroxy-3-methyl-2-oxopentanoate + NADPH + H+ (R05068, EC 1.1.1.86). Catalysed by ketol-acid reductoisomerase: BBD34_06490.
(9) (R)-2,3-Dihydroxy-3-methylpentanoate => (S)-3-Methyl-2-oxopentanoic acid. (R)-2,3-Dihydroxy-3-methylpentanoate <=> (S)-3-Methyl-2-oxopentanoic acid + H2O (R05070, EC 4.2.1.9). Catalysed by dihydroxy-acid dehydratase: BBD34_06505.
(10) (S)-3-Methyl-2-oxopentanoic acid <=> L-Isoleucine. L-Isoleucine + 2-Oxoglutarate <=> (S)-3-Methyl-2-oxopentanoic acid + L-Glutamate (R02199, EC 2.6.1.42). Catalysed by branched-chain amino acid aminotransferase: BBD34_18420.

[Histidine biosynthesis, PRPP => histidine (module M00026, complete in this genome)]
(1) 5-Phospho-alpha-D-ribose 1-diphosphate => 1-(5-Phospho-D-ribosyl)-ATP. 1-(5-Phospho-D-ribosyl)-ATP + Diphosphate <=> ATP + 5-Phospho-alpha-D-ribose 1-diphosphate (R01071, EC 2.4.2.17). Catalysed by ATP phosphoribosyltransferase: BBD34_16020.
(2) 1-(5-Phospho-D-ribosyl)-ATP => Phosphoribosyl-AMP. 1-(5-Phospho-D-ribosyl)-ATP + H2O <=> Phosphoribosyl-AMP + Diphosphate (R04035, EC 3.6.1.31). Catalysed by phosphoribosyl-AMP cyclohydrolase / phosphoribosyl-ATP pyrophosphohydrolase: BBD34_15965.
(3) Phosphoribosyl-AMP => 5-(5-Phospho-D-ribosylaminoformimino)-1-(5-phosphoribosyl)-imidazole-4-carboxamide. Phosphoribosyl-AMP + H2O <=> 5-(5-Phospho-D-ribosylaminoformimino)-1-(5-phosphoribosyl)-imidazole-4-carboxamide (R04037, EC 3.5.4.19). Catalysed by phosphoribosyl-AMP cyclohydrolase / phosphoribosyl-ATP pyrophosphohydrolase: BBD34_15965.
(4) 5-(5-Phospho-D-ribosylaminoformimino)-1-(5-phosphoribosyl)-imidazole-4-carboxamide <=> N-(5'-Phospho-D-1'-ribulosylformimino)-5-amino-1-(5''-phospho-D-ribosyl)-4-imidazolecarboxamide (R04640, EC 5.3.1.16). Catalysed by phosphoribosylformimino-5-aminoimidazole carboxamide ribotide isomerase: BBD34_15980.
(5) N-(5'-Phospho-D-1'-ribulosylformimino)-5-amino-1-(5''-phospho-D-ribosyl)-4-imidazolecarboxamide => D-erythro-1-(Imidazol-4-yl)glycerol 3-phosphate. N-(5'-Phospho-D-1'-ribulosylformimino)-5-amino-1-(5''-phospho-D-ribosyl)-4-imidazolecarboxamide + L-Glutamine <=> D-erythro-1-(Imidazol-4-yl)glycerol 3-phosphate + 1-(5'-Phosphoribosyl)-5-amino-4-imidazolecarboxamide + L-Glutamate (R04558, EC 4.3.2.10). Catalysed by imidazole glycerol-phosphate synthase subunit HisF: BBD34_15970; imidazole glycerol-phosphate synthase subunit HisH: BBD34_15990.
(6) D-erythro-1-(Imidazol-4-yl)glycerol 3-phosphate => 3-(Imidazol-4-yl)-2-oxopropyl phosphate. D-erythro-1-(Imidazol-4-yl)glycerol 3-phosphate <=> 3-(Imidazol-4-yl)-2-oxopropyl phosphate + H2O (R03457, EC 4.2.1.19). Catalysed by imidazoleglycerol-phosphate dehydratase / histidinol-phosphatase: BBD34_16000.
(7) 3-(Imidazol-4-yl)-2-oxopropyl phosphate => L-Histidinol phosphate. L-Histidinol phosphate + 2-Oxoglutarate <=> 3-(Imidazol-4-yl)-2-oxopropyl phosphate + L-Glutamate (R03243, EC 2.6.1.9). Catalysed by histidinol-phosphate aminotransferase: BBD34_16010.
(8) L-Histidinol phosphate => L-Histidinol. L-Histidinol phosphate + H2O <=> L-Histidinol + Orthophosphate (R03013, EC 3.1.3.15). Catalysed by imidazoleglycerol-phosphate dehydratase / histidinol-phosphatase: BBD34_16000.
(9) L-Histidinol => L-Histidinal. L-Histidinol + NAD+ <=> L-Histidinal + NADH + H+ (R03012, EC 1.1.1.23). Catalysed by histidinol dehydrogenase: BBD34_16015.
(10) L-Histidinal => L-Histidine. L-Histidinal + H2O + NAD+ <=> L-Histidine + NADH + H+ (R01163, EC 1.1.1.23). Catalysed by histidinol dehydrogenase: BBD34_16015.

[Tryptophan biosynthesis, chorismate => tryptophan (module M00023, complete in this genome)]
(1) Chorismate => Anthranilate. Chorismate + Ammonia <=> Anthranilate + Pyruvate + H2O (R00985, EC 4.1.3.27). Catalysed by anthranilate synthase component I: BBD34_18860; anthranilate synthase component II: BBD34_18850. Alternatively: Chorismate + L-Glutamine <=> Anthranilate + Pyruvate + L-Glutamate (R00986, EC 4.1.3.27). Catalysed by anthranilate synthase component I: BBD34_18860; anthranilate synthase component II: BBD34_18850.
(2) Anthranilate => N-(5-Phospho-D-ribosyl)anthranilate. N-(5-Phospho-D-ribosyl)anthranilate + Diphosphate <=> Anthranilate + 5-Phospho-alpha-D-ribose 1-diphosphate (R01073, EC 2.4.2.18). Catalysed by anthranilate phosphoribosyltransferase: BBD34_18845.
(3) N-(5-Phospho-D-ribosyl)anthranilate <=> 1-(2-Carboxyphenylamino)-1-deoxy-D-ribulose 5-phosphate (R03509, EC 5.3.1.24). Catalysed by phosphoribosylanthranilate isomerase: BBD34_18835.
(4) 1-(2-Carboxyphenylamino)-1-deoxy-D-ribulose 5-phosphate => Indoleglycerol phosphate. 1-(2-Carboxyphenylamino)-1-deoxy-D-ribulose 5-phosphate <=> Indoleglycerol phosphate + CO2 + H2O (R03508, EC 4.1.1.48). Catalysed by indole-3-glycerol phosphate synthase: BBD34_18840.
(5) Indoleglycerol phosphate => L-Tryptophan. L-Serine + Indoleglycerol phosphate <=> L-Tryptophan + D-Glyceraldehyde 3-phosphate + H2O (R02722, EC 4.2.1.20). Catalysed by tryptophan synthase alpha chain: BBD34_18825; tryptophan synthase beta chain: BBD34_18830.

[Glycolysis, core module involving three-carbon compounds (module M00002, complete in this genome)]
(1) Glycerone phosphate <=> D-Glyceraldehyde 3-phosphate. D-Glyceraldehyde 3-phosphate <=> Glycerone phosphate (R01015, EC 5.3.1.1). Catalysed by triosephosphate isomerase (TIM): BBD34_15265.
(2) D-Glyceraldehyde 3-phosphate <=> 3-Phospho-D-glyceroyl phosphate. D-Glyceraldehyde 3-phosphate + Orthophosphate + NAD+ <=> 3-Phospho-D-glyceroyl phosphate + NADH + H+ (R01061, EC 1.2.1.12). Catalysed by glyceraldehyde 3-phosphate dehydrogenase (phosphorylating): BBD34_12540.
(3) 3-Phospho-D-glyceroyl phosphate <=> 3-Phospho-D-glycerate. ATP + 3-Phospho-D-glycerate <=> ADP + 3-Phospho-D-glyceroyl phosphate (R01512, EC 2.7.2.3). Catalysed by phosphoglycerate kinase: BBD34_09345.
(4) 3-Phospho-D-glycerate <=> 2-Phospho-D-glycerate. 2-Phospho-D-glycerate <=> 3-Phospho-D-glycerate (R01518, EC 5.4.2.12). Catalysed by 2,3-bisphosphoglycerate-independent phosphoglycerate mutase: BBD34_00965.
(5) 2-Phospho-D-glycerate <=> Phosphoenolpyruvate. 2-Phospho-D-glycerate <=> Phosphoenolpyruvate + H2O (R00658, EC 4.2.1.11). Catalysed by enolase 1/2/3: BBD34_07505.
(6) Phosphoenolpyruvate => Pyruvate. ATP + Pyruvate <=> ADP + Phosphoenolpyruvate (R00200, EC 2.7.1.40). Catalysed by pyruvate kinase: BBD34_11015.

[Threonine biosynthesis, aspartate => homoserine => threonine (module M00018, complete in this genome)]
(1) L-Aspartate => 4-Phospho-L-aspartate. ATP + L-Aspartate <=> ADP + 4-Phospho-L-aspartate (R00480, EC 2.7.2.4). Catalysed by aspartate kinase: BBD34_03835, BBD34_05075; bifunctional aspartokinase / homoserine dehydrogenase 1: BBD34_00365, BBD34_07365.
(2) 4-Phospho-L-aspartate => L-Aspartate 4-semialdehyde. L-Aspartate 4-semialdehyde + Orthophosphate + NADP+ <=> 4-Phospho-L-aspartate + NADPH + H+ (R02291, EC 1.2.1.11). Catalysed by aspartate-semialdehyde dehydrogenase: BBD34_08115.
(3) L-Aspartate 4-semialdehyde => L-Homoserine. L-Homoserine + NAD+ <=> L-Aspartate 4-semialdehyde + NADH + H+ (R01773, EC 1.1.1.3). Catalysed by bifunctional aspartokinase / homoserine dehydrogenase 1: BBD34_00365, BBD34_07365. Alternatively: L-Homoserine + NADP+ <=> L-Aspartate 4-semialdehyde + NADPH + H+ (R01775, EC 1.1.1.3). Catalysed by bifunctional aspartokinase / homoserine dehydrogenase 1: BBD34_00365, BBD34_07365.
(4) L-Homoserine => O-Phospho-L-homoserine. ATP + L-Homoserine <=> ADP + O-Phospho-L-homoserine (R01771, EC 2.7.1.39). Catalysed by homoserine kinase: BBD34_00370.
(5) O-Phospho-L-homoserine => L-Threonine. O-Phospho-L-homoserine + H2O <=> L-Threonine + Orthophosphate (R01466, EC 4.2.3.1). Catalysed by threonine synthase: BBD34_00375.

[Pentose phosphate pathway, non-oxidative phase, fructose-6P => ribose-5P (module M00007, complete in this genome)]
(1) D-Fructose 6-phosphate + D-Glyceraldehyde 3-phosphate <=> D-Erythrose 4-phosphate + D-Xylulose 5-phosphate (R01067, EC 2.2.1.1). Catalysed by transketolase: BBD34_05480, BBD34_05485.
(2) D-Erythrose 4-phosphate + D-Fructose 6-phosphate <=> Sedoheptulose 7-phosphate + D-Glyceraldehyde 3-phosphate. Sedoheptulose 7-phosphate + D-Glyceraldehyde 3-phosphate <=> D-Erythrose 4-phosphate + D-Fructose 6-phosphate (R08575, EC 2.2.1.2). Catalysed by transaldolase: BBD34_00085.
(3) Sedoheptulose 7-phosphate + D-Glyceraldehyde 3-phosphate <=> D-Ribose 5-phosphate + D-Xylulose 5-phosphate (R01641, EC 2.2.1.1). Catalysed by transketolase: BBD34_05480, BBD34_05485.
(4) D-Xylulose 5-phosphate <=> D-Ribulose 5-phosphate. D-Ribulose 5-phosphate <=> D-Xylulose 5-phosphate (R01529, EC 5.1.3.1). Catalysed by ribulose-phosphate 3-epimerase: BBD34_00405.
(5) D-Ribulose 5-phosphate <=> D-Ribose 5-phosphate. Reaction R01056. No gene is listed for this step.

[Citrate cycle, first carbon oxidation, oxaloacetate => 2-oxoglutarate (module M00010, complete in this genome)]
(1) Oxaloacetate + Acetyl-CoA => Citrate. Citrate + CoA <=> Acetyl-CoA + H2O + Oxaloacetate (R00351, EC 2.3.3.1, 2.3.3.5). Catalysed by citrate synthase: BBD34_07500; 2-methylcitrate synthase: BBD34_04435.
(2) Citrate => Isocitrate. Citrate <=> cis-Aconitate + H2O (R01325, EC 4.2.1.3). Catalysed by aconitate hydratase A / 2-methylisocitrate dehydratase: BBD34_08290, BBD34_17460. Then: Isocitrate <=> cis-Aconitate + H2O (R01900, EC 4.2.1.3). Catalysed by aconitate hydratase A / 2-methylisocitrate dehydratase: BBD34_08290, BBD34_17460. Alternatively: Citrate <=> Isocitrate (R01324, EC 4.2.1.3). Catalysed by aconitate hydratase A / 2-methylisocitrate dehydratase: BBD34_08290, BBD34_17460.
(3) Isocitrate => 2-Oxoglutarate. Isocitrate + NADP+ <=> Oxalosuccinate + NADPH + H+ (R01899, EC 1.1.1.42). Catalysed by isocitrate dehydrogenase: BBD34_02425. Then: Oxalosuccinate <=> 2-Oxoglutarate + CO2 (R00268, EC 1.1.1.42). Catalysed by isocitrate dehydrogenase: BBD34_02425. Alternatively: Isocitrate + NADP+ <=> 2-Oxoglutarate + CO2 + NADPH + H+ (R00267, EC 1.1.1.42). Catalysed by isocitrate dehydrogenase: BBD34_02425.

[Lysine biosynthesis, succinyl-DAP pathway, aspartate => lysine (module M00016, partly present)]
(1) L-Aspartate => 4-Phospho-L-aspartate. Reaction R00480 (BBD34_03835, BBD34_05075, BBD34_00365, BBD34_07365), as in step 1 of module M00018.
(2) 4-Phospho-L-aspartate => L-Aspartate 4-semialdehyde. Reaction R02291 (BBD34_08115), as in step 2 of module M00018.
(3) L-Aspartate 4-semialdehyde => (2S,4S)-4-Hydroxy-2,3,4,5-tetrahydrodipicolinate. L-Aspartate 4-semialdehyde + Pyruvate <=> (2S,4S)-4-Hydroxy-2,3,4,5-tetrahydrodipicolinate + H2O (R10147, EC 4.3.3.7). Catalysed by 4-hydroxy-tetrahydrodipicolinate synthase: BBD34_07030, BBD34_12675.
(4) (2S,4S)-4-Hydroxy-2,3,4,5-tetrahydrodipicolinate => 2,3,4,5-Tetrahydrodipicolinate. 2,3,4,5-Tetrahydrodipicolinate + NAD+ + H2O <=> (2S,4S)-4-Hydroxy-2,3,4,5-tetrahydrodipicolinate + NADH + H+ (R04198, EC 1.17.1.8). Catalysed by 4-hydroxy-tetrahydrodipicolinate reductase: BBD34_05420, BBD34_11095, BBD34_16510. Alternatively: 2,3,4,5-Tetrahydrodipicolinate + NADP+ + H2O <=> (2S,4S)-4-Hydroxy-2,3,4,5-tetrahydrodipicolinate + NADPH + H+ (R04199, EC 1.17.1.8). Catalysed by 4-hydroxy-tetrahydrodipicolinate reductase: BBD34_05420, BBD34_11095, BBD34_16510.
(5) 2,3,4,5-Tetrahydrodipicolinate => N-Succinyl-2-L-amino-6-oxoheptanedioate. Succinyl-CoA + 2,3,4,5-Tetrahydrodipicolinate + H2O <=> CoA + N-Succinyl-2-L-amino-6-oxoheptanedioate (R04365, EC 2.3.1.117). Catalysed by 2,3,4,5-tetrahydropyridine-2,6-dicarboxylate N-succinyltransferase: BBD34_18790.
(6) N-Succinyl-2-L-amino-6-oxoheptanedioate => N-Succinyl-LL-2,6-diaminoheptanedioate. N-Succinyl-LL-2,6-diaminoheptanedioate + 2-Oxoglutarate <=> N-Succinyl-2-L-amino-6-oxoheptanedioate + L-Glutamate (R04475, EC 2.6.1.17). Catalysed by acetylornithine/N-succinyldiaminopimelate aminotransferase: BBD34_08370, BBD34_11635.
(7) N-Succinyl-LL-2,6-diaminoheptanedioate => LL-2,6-Diaminoheptanedioate. Reaction R02734. No gene is listed for this step.
(8) LL-2,6-Diaminoheptanedioate <=> meso-2,6-Diaminoheptanedioate (R02735, EC 5.1.1.7). Catalysed by diaminopimelate epimerase: BBD34_02325.
(9) meso-2,6-Diaminoheptanedioate => L-Lysine. meso-2,6-Diaminoheptanedioate <=> L-Lysine + CO2 (R00451, EC 4.1.1.20). Catalysed by diaminopimelate decarboxylase: BBD34_09935.

[Methionine biosynthesis, aspartate => homoserine => methionine (module M00017, partly present)]
(1) L-Aspartate => 4-Phospho-L-aspartate. Reaction R00480 (BBD34_03835, BBD34_05075, BBD34_00365, BBD34_07365), as in step 1 of module M00018.
(2) 4-Phospho-L-aspartate => L-Aspartate 4-semialdehyde. Reaction R02291 (BBD34_08115), as in step 2 of module M00018.
(3) L-Aspartate 4-semialdehyde => L-Homoserine. Reaction R01773 (BBD34_00365, BBD34_07365), as in step 3 of module M00018. Alternatively: Reaction R01775 (BBD34_00365, BBD34_07365), as in step 3 of module M00018.
(4) L-Homoserine => O-Succinyl-L-homoserine. Succinyl-CoA + L-Homoserine <=> CoA + O-Succinyl-L-homoserine (R01777, EC 2.3.1.46). Catalysed by homoserine O-acetyltransferase/O-succinyltransferase: BBD34_07370.
(5) O-Succinyl-L-homoserine => L-Cystathionine. Reaction R03260. No gene is listed for this step.
(6) From the product of step 3: L-Homoserine => O-Phospho-L-homoserine. Reaction R01771 (BBD34_00370), as in step 4 of module M00018.
(7) O-Phospho-L-homoserine => L-Cystathionine. Reaction R13363. No gene is listed for this step.
(8) L-Cystathionine => L-Homocysteine. L-Cystathionine + H2O <=> L-Homocysteine + Ammonia + Pyruvate (R01286, EC 4.4.1.13). Catalysed by cysteine-S-conjugate beta-lyase: BBD34_15485.
(9) L-Homocysteine => L-Methionine. 5-Methyltetrahydrofolate + L-Homocysteine <=> Tetrahydrofolate + L-Methionine (R00946, EC 2.1.1.13). Catalysed by 5-methyltetrahydrofolate--homocysteine methyltransferase: BBD34_07345, BBD34_07350. Alternatively: 5-Methyltetrahydropteroyltri-L-glutamate + L-Homocysteine <=> Tetrahydropteroyltri-L-glutamate + L-Methionine (R04405, EC 2.1.1.14). Catalysed by 5-methyltetrahydropteroyltriglutamate--homocysteine methyltransferase: BBD34_14235.

[Arginine biosynthesis, glutamate => acetylcitrulline => arginine (module M00845, partly present)]
(1) L-Glutamate => N-Acetyl-L-glutamate. Reaction R00259. No gene is listed for this step.
(2) N-Acetyl-L-glutamate => N-Acetyl-L-glutamate 5-phosphate. ATP + N-Acetyl-L-glutamate <=> ADP + N-Acetyl-L-glutamate 5-phosphate (R02649, EC 2.7.2.8). Catalysed by acetylglutamate kinase: BBD34_08360.
(3) N-Acetyl-L-glutamate 5-phosphate => N-Acetyl-L-glutamate 5-semialdehyde. N-Acetyl-L-glutamate 5-semialdehyde + Orthophosphate + NADP+ <=> N-Acetyl-L-glutamate 5-phosphate + NADPH + H+ (R03443, EC 1.2.1.38). Catalysed by N-acetyl-gamma-glutamyl-phosphate reductase: BBD34_08375.
(4) N-Acetyl-L-glutamate 5-semialdehyde => N-Acetylornithine. N-Acetylornithine + 2-Oxoglutarate <=> N-Acetyl-L-glutamate 5-semialdehyde + L-Glutamate (R02283, EC 2.6.1.11). Catalysed by acetylornithine/N-succinyldiaminopimelate aminotransferase: BBD34_08370, BBD34_11635.
(5) N-Acetylornithine + Carbamoyl phosphate => N-Acetyl-L-citrulline. Reaction R07245. No gene is listed for this step.
(6) N-Acetyl-L-citrulline => L-Citrulline. N-Acetyl-L-citrulline + H2O <=> Acetate + L-Citrulline (R09107, EC 3.5.1.16). Catalysed by acetylornithine deacetylase: BBD34_08355.
(7) L-Citrulline + L-Aspartate => N-(L-Arginino)succinate. ATP + L-Citrulline + L-Aspartate <=> AMP + Diphosphate + N-(L-Arginino)succinate (R01954, EC 6.3.4.5). Catalysed by argininosuccinate synthase: BBD34_08380.
(8) N-(L-Arginino)succinate => L-Arginine + Fumarate. N-(L-Arginino)succinate <=> Fumarate + L-Arginine (R01086, EC 4.3.2.1). Catalysed by argininosuccinate lyase: BBD34_08350.

[Shikimate pathway, phosphoenolpyruvate + erythrose-4P => chorismate (module M00022, partly present)]
(1) Phosphoenolpyruvate + D-Erythrose 4-phosphate => 2-Dehydro-3-deoxy-D-arabino-heptonate 7-phosphate. Reaction R01826. No gene is listed for this step.
(2) 2-Dehydro-3-deoxy-D-arabino-heptonate 7-phosphate => 3-Dehydroquinate. 2-Dehydro-3-deoxy-D-arabino-heptonate 7-phosphate <=> 3-Dehydroquinate + Orthophosphate (R03083, EC 4.2.3.4). Catalysed by 3-dehydroquinate synthase: BBD34_01215.
(3) 3-Dehydroquinate => 3-Dehydroshikimate. 3-Dehydroquinate <=> 3-Dehydroshikimate + H2O (R03084, EC 4.2.1.10). Catalysed by 3-dehydroquinate dehydratase II: BBD34_07910.
(4) 3-Dehydroshikimate => Shikimate. Reaction R02413. No gene is listed for this step.
(5) Shikimate => Shikimate 3-phosphate. ATP + Shikimate <=> ADP + Shikimate 3-phosphate (R02412, EC 2.7.1.71). Catalysed by shikimate kinase: BBD34_12695.
(6) Shikimate 3-phosphate => 5-O-(1-Carboxyvinyl)-3-phosphoshikimate. Phosphoenolpyruvate + Shikimate 3-phosphate <=> Orthophosphate + 5-O-(1-Carboxyvinyl)-3-phosphoshikimate (R03460, EC 2.5.1.19). Catalysed by 3-phosphoshikimate 1-carboxyvinyltransferase: BBD34_10505.
(7) 5-O-(1-Carboxyvinyl)-3-phosphoshikimate => Chorismate. 5-O-(1-Carboxyvinyl)-3-phosphoshikimate <=> Chorismate + Orthophosphate (R01714, EC 4.2.3.5). Catalysed by chorismate synthase: BBD34_11310.

[Phenylalanine biosynthesis, chorismate => phenylpyruvate => phenylalanine (module M00024, partly present)]
(1) Chorismate <=> Prephenate (R01715, EC 5.4.99.5). Catalysed by chorismate mutase: BBD34_18300.
(2) Prephenate => Phenylpyruvate. Prephenate <=> Phenylpyruvate + H2O + CO2 (R01373, EC 4.2.1.51). Catalysed by prephenate dehydratase: BBD34_18570.
(3) Phenylpyruvate => L-Phenylalanine. L-Phenylalanine + 2-Oxoglutarate <=> Phenylpyruvate + L-Glutamate (R00694, EC 2.6.1.1, 2.6.1.9). Catalysed by aspartate aminotransferase: BBD34_00465, BBD34_02240, BBD34_12415; histidinol-phosphate aminotransferase: BBD34_16010.

[Tyrosine biosynthesis, chorismate => HPP => tyrosine (module M00025, partly present)]
(1) Chorismate => Prephenate. Reaction R01715 (BBD34_18300), as in step 1 of module M00024.
(2) Prephenate => 3-(4-Hydroxyphenyl)pyruvate. Prephenate + NAD+ <=> 3-(4-Hydroxyphenyl)pyruvate + CO2 + NADH + H+ (R01728, EC 1.3.1.12). Catalysed by prephenate dehydrogenase: BBD34_03550, BBD34_03555.
(3) 3-(4-Hydroxyphenyl)pyruvate => L-Tyrosine. L-Tyrosine + 2-Oxoglutarate <=> 3-(4-Hydroxyphenyl)pyruvate + L-Glutamate (R00734, EC 2.6.1.1, 2.6.1.9). Catalysed by aspartate aminotransferase: BBD34_00465, BBD34_02240, BBD34_12415; histidinol-phosphate aminotransferase: BBD34_16010.

[Isoleucine biosynthesis, pyruvate => 2-oxobutanoate (module M00535, partly present)]
(1) Pyruvate => (R)-2-Methylmalate. Reaction R07399. No gene is listed for this step.
(2) (R)-2-Methylmalate => 2-Methylmaleate. (R)-2-Methylmalate <=> 2-Methylmaleate + H2O (R03896, EC 4.2.1.35). Catalysed by 3-isopropylmalate/(R)-2-methylmalate dehydratase large subunit: BBD34_01965; 3-isopropylmalate/(R)-2-methylmalate dehydratase small subunit: BBD34_01960.
(3) 2-Methylmaleate => D-erythro-3-Methylmalate. 2-Methylmaleate + H2O <=> D-erythro-3-Methylmalate (R03898, EC 4.2.1.35). Catalysed by 3-isopropylmalate/(R)-2-methylmalate dehydratase large subunit: BBD34_01965; 3-isopropylmalate/(R)-2-methylmalate dehydratase small subunit: BBD34_01960.
(4) D-erythro-3-Methylmalate => 2-Oxobutanoate. 2-Oxobutanoate + CO2 + NADH + H+ <=> D-erythro-3-Methylmalate + NAD+ (R00994, EC 1.1.1.85). Catalysed by 3-isopropylmalate dehydrogenase: BBD34_01955.

[Serine biosynthesis, glycerate-3P => serine (module M00020, partly present)]
(1) 3-Phospho-D-glycerate <=> 3-Phosphonooxypyruvate. 3-Phospho-D-glycerate + NAD+ <=> 3-Phosphonooxypyruvate + NADH + H+ (R01513, EC 1.1.1.95). Catalysed by D-3-phosphoglycerate dehydrogenase / 2-oxoglutarate reductase: BBD34_01095, BBD34_08255, BBD34_12190, BBD34_18545.
(2) 3-Phosphonooxypyruvate <=> O-Phospho-L-serine. O-Phospho-L-serine + 2-Oxoglutarate <=> 3-Phosphonooxypyruvate + L-Glutamate (R04173, EC 2.6.1.52). Catalysed by phosphoserine aminotransferase: BBD34_01090.
(3) O-Phospho-L-serine => L-Serine. Reaction R00582. No gene is listed for this step.

[Formaldehyde assimilation, ribulose monophosphate pathway (module M00345, partly present)]
(1) D-Ribulose 5-phosphate + Formaldehyde <=> D-arabino-Hex-3-ulose 6-phosphate. Reaction R05338. No gene is listed for this step.
(2) D-arabino-Hex-3-ulose 6-phosphate <=> D-Fructose 6-phosphate. Reaction R05339. No gene is listed for this step.
(3) D-Fructose 6-phosphate <=> D-Fructose 1,6-bisphosphate. ATP + D-Fructose 6-phosphate <=> ADP + D-Fructose 1,6-bisphosphate (R00756, EC 2.7.1.11). Catalysed by 6-phosphofructokinase 1: BBD34_12545.
(4) D-Fructose 1,6-bisphosphate <=> D-Glyceraldehyde 3-phosphate. D-Fructose 1,6-bisphosphate <=> Glycerone phosphate + D-Glyceraldehyde 3-phosphate (R01068, EC 4.1.2.13). Catalysed by fructose-bisphosphate aldolase, class II: BBD34_08855.

[Further reactions]
- L-Threonine => 2-Oxobutanoate. L-Threonine <=> 2-Oxobutanoate + Ammonia (R00996, EC 4.3.1.19). Catalysed by threonine dehydratase: BBD34_06485.
- L-Methionine => S-Adenosyl-L-methionine. Orthophosphate + Diphosphate + S-Adenosyl-L-methionine <=> ATP + L-Methionine + H2O (R00177, EC 2.5.1.6). Catalysed by S-adenosylmethionine synthetase: BBD34_08200.
- S-Adenosyl-L-homocysteine => S-Ribosyl-L-homocysteine. S-Adenosyl-L-homocysteine + H2O <=> S-Ribosyl-L-homocysteine + Adenine (R00194, EC 3.2.2.9). Catalysed by adenosylhomocysteine nucleosidase: BBD34_09405.
- N-Acetylornithine => L-Ornithine. N-Acetylornithine + H2O <=> Acetate + L-Ornithine (R00669, EC 3.5.1.16). Catalysed by acetylornithine deacetylase: BBD34_08355.
- (S)-1-Pyrroline-5-carboxylate => L-Proline. L-Proline + NADP+ <=> (S)-1-Pyrroline-5-carboxylate + NADPH + H+ (R01251, EC 1.5.1.2). Catalysed by pyrroline-5-carboxylate reductase: BBD34_02420.
- L-Arogenate => L-Phenylalanine. L-Arogenate <=> L-Phenylalanine + H2O + CO2 (R00691, EC 4.2.1.51). Catalysed by prephenate dehydratase: BBD34_18570.
- L-Serine => O-Acetyl-L-serine. L-Serine + Acetyl-CoA <=> O-Acetyl-L-serine + CoA (R00586, EC 2.3.1.30). Catalysed by serine O-acetyltransferase: BBD34_05705, BBD34_05890.
- L-Serine + L-Homocysteine => L-Cystathionine. L-Serine + L-Homocysteine <=> L-Cystathionine + H2O (R01290, EC 4.2.1.22). Catalysed by cystathionine beta-synthase: BBD34_02140, BBD34_14265.
- D-Ribose 5-phosphate => 5-Phospho-alpha-D-ribose 1-diphosphate. ATP + D-Ribose 5-phosphate <=> AMP + 5-Phospho-alpha-D-ribose 1-diphosphate (R01049, EC 2.7.6.1). Catalysed by ribose-phosphate pyrophosphokinase: BBD34_08825.
- 3-Methyl-2-oxobutanoic acid => alpha-Isopropylmalate. alpha-Isopropylmalate + CoA <=> Acetyl-CoA + 3-Methyl-2-oxobutanoic acid + H2O (R01213, EC 2.3.3.13). Catalysed by 2-isopropylmalate synthase: BBD34_01970.
- alpha-Isopropylmalate => (2R,3S)-3-Isopropylmalate. (2R,3S)-3-Isopropylmalate <=> alpha-Isopropylmalate (R10170, EC 4.2.1.33). Catalysed by 3-isopropylmalate/(R)-2-methylmalate dehydratase large subunit: BBD34_01965; 3-isopropylmalate/(R)-2-methylmalate dehydratase small subunit: BBD34_01960.
- (2R,3S)-3-Isopropylmalate => 4-Methyl-2-oxopentanoate. (2R,3S)-3-Isopropylmalate + NAD+ <=> 4-Methyl-2-oxopentanoate + CO2 + NADH + H+ (R10052, EC 1.1.1.85). Catalysed by 3-isopropylmalate dehydrogenase: BBD34_01955.
- L-Aspartate <=> Oxaloacetate. L-Aspartate + 2-Oxoglutarate <=> Oxaloacetate + L-Glutamate (R00355, EC 2.6.1.1). Catalysed by aspartate aminotransferase: BBD34_00465, BBD34_02240, BBD34_12415.
- L-Aspartate => L-Asparagine. ATP + L-Aspartate + L-Glutamine + H2O <=> AMP + Diphosphate + L-Asparagine + L-Glutamate (R00578, EC 6.3.5.4). Catalysed by asparagine synthase (glutamine-hydrolysing): asnB (BBD34_14350).
- L-Glutamate => L-Glutamine. ATP + L-Glutamate + Ammonia <=> ADP + Orthophosphate + L-Glutamine (R00253, EC 6.3.1.2). Catalysed by glutamine synthetase: BBD34_15355.
- L-Glutamine => L-Glutamate. 2 L-Glutamate + NADP+ <=> L-Glutamine + 2-Oxoglutarate + NADPH + H+ (R00114, EC 1.4.1.13). Catalysed by glutamate synthase (NADPH) large chain: BBD34_02060; glutamate synthase (NADPH) small chain: gltD (BBD34_02055).
- L-Threonine <=> Glycine. L-Threonine <=> Glycine + Acetaldehyde (R00751, EC 4.1.2.48). Catalysed by threonine aldolase: BBD34_01035, BBD34_05615.
- Glycine <=> L-Serine. 5,10-Methylenetetrahydrofolate + Glycine + H2O <=> Tetrahydrofolate + L-Serine (R00945, EC 2.1.2.1). Catalysed by glycine hydroxymethyltransferase: glyA (BBD34_05970).
- L-Serine => Pyruvate. L-Serine <=> Pyruvate + Ammonia (R00220, EC 4.3.1.17, 4.3.1.19). Catalysed by L-serine dehydratase: BBD34_03570; threonine dehydratase: BBD34_06485.
- (S)-1-Pyrroline-5-carboxylate => L-Proline. L-Proline + NAD+ <=> (S)-1-Pyrroline-5-carboxylate + NADH + H+ (R01248, EC 1.5.1.2). Catalysed by pyrroline-5-carboxylate reductase: BBD34_02420.
- L-Histidinol => L-Histidine. L-Histidinol + 2 NAD+ + H2O <=> L-Histidine + 2 NADH + 2 H+ (R01158, EC 1.1.1.23). Catalysed by histidinol dehydrogenase: BBD34_16015.
- L-Leucine <=> 4-Methyl-2-oxopentanoate. L-Leucine + 2-Oxoglutarate <=> 4-Methyl-2-oxopentanoate + L-Glutamate (R01090, EC 2.6.1.42). Catalysed by branched-chain amino acid aminotransferase: BBD34_18420.

[Modules complete in this genome]
- Valine/isoleucine biosynthesis, pyruvate => valine / 2-oxobutanoate => isoleucine (M00019)
- Cysteine biosynthesis, serine => cysteine (M00021)
- Tryptophan biosynthesis, chorismate => tryptophan (M00023)
- Histidine biosynthesis, PRPP => histidine (M00026)
- Citrate cycle, first carbon oxidation, oxaloacetate => 2-oxoglutarate (M00010)
- Glycolysis, core module involving three-carbon compounds (M00002)
- PRPP biosynthesis, ribose-5P => PRPP (M00005)
- Pentose phosphate pathway, non-oxidative phase, fructose-6P => ribose-5P (M00007)
- Threonine biosynthesis, aspartate => homoserine => threonine (M00018)
- Isoleucine biosynthesis, threonine => 2-oxobutanoate => isoleucine (M00570)
- Leucine biosynthesis, 2-oxoisovalerate => 2-oxoisocaproate (M00432)
